A KEGG organism pathway
Organism: Microbacterium sp. CGR1 (Prokaryotes > Bacteria > Actinomycetota > Microbacterium) (part 3 of 7)
The steps and any description are KEGG's general ones. This genome's genes are matched to them by orthology.

Reaction sequence 39
Step 1: L-Proline <=> (S)-1-Pyrroline-5-carboxylate. L-Proline + Quinone <=> (S)-1-Pyrroline-5-carboxylate + Hydroquinone (R01253, EC 1.5.5.2). Catalysed by RHH-type transcriptional regulator, proline utilization regulon repressor / proline dehydrogenase / delta 1-pyrroline-5-carboxylate dehydrogenase: AKG07_10540, AKG07_11325.
Step 2: (S)-1-Pyrroline-5-carboxylate <=> L-Glutamate 5-semialdehyde. L-Glutamate 5-semialdehyde <=> (S)-1-Pyrroline-5-carboxylate + H2O (R03314). Non-enzymatic.
Step 3: L-Glutamate 5-semialdehyde <=> L-Glutamate. L-Glutamate 5-semialdehyde + NADP+ + H2O <=> L-Glutamate + NADPH + H+ (R13148, EC 1.2.1.88). Catalysed by RHH-type transcriptional regulator, proline utilization regulon repressor / proline dehydrogenase / delta 1-pyrroline-5-carboxylate dehydrogenase: AKG07_10540, AKG07_11325.

Reaction sequence 40 (genes listed for only part of it)
Step 1: Palmitoyl-CoA <=> trans-Hexadec-2-enoyl-CoA. Palmitoyl-CoA + FAD <=> trans-Hexadec-2-enoyl-CoA + FADH2 (R01279, EC 1.3.3.6, 1.3.8.7). Catalysed by acyl-CoA oxidase: AKG07_15240; acyl-CoA dehydrogenase: AKG07_15155.
Step 2: trans-Hexadec-2-enoyl-CoA <=> (S)-3-Hydroxyhexadecanoyl-CoA. (S)-3-Hydroxyhexadecanoyl-CoA <=> trans-Hexadec-2-enoyl-CoA + H2O (R04738, EC 4.2.1.17). Catalysed by enoyl-CoA hydratase: AKG07_10590.
Step 3: (S)-3-Hydroxyhexadecanoyl-CoA <=> 3-Oxopalmitoyl-CoA. Reaction R04737. No gene is listed for this step.
Step 4: 3-Oxopalmitoyl-CoA <=> Tetradecanoyl-CoA + Acetyl-CoA. Tetradecanoyl-CoA + Acetyl-CoA <=> CoA + 3-Oxopalmitoyl-CoA (R03991, EC 2.3.1.16). Catalysed by acetyl-CoA acyltransferase: AKG07_04340, AKG07_10620.
Step 5: Tetradecanoyl-CoA <=> trans-Tetradec-2-enoyl-CoA. Tetradecanoyl-CoA + FAD <=> trans-Tetradec-2-enoyl-CoA + FADH2 (R03990, EC 1.3.3.6, 1.3.8.7). Catalysed by acyl-CoA oxidase: AKG07_15240; acyl-CoA dehydrogenase: AKG07_15155.
Step 6: trans-Tetradec-2-enoyl-CoA <=> (S)-3-Hydroxytetradecanoyl-CoA. (S)-3-Hydroxytetradecanoyl-CoA <=> trans-Tetradec-2-enoyl-CoA + H2O (R04740, EC 4.2.1.17). Catalysed by enoyl-CoA hydratase: AKG07_10590.
Step 7: (S)-3-Hydroxytetradecanoyl-CoA <=> 3-Oxotetradecanoyl-CoA. Reaction R04739. No gene is listed for this step.
Step 8: 3-Oxotetradecanoyl-CoA <=> Lauroyl-CoA + Acetyl-CoA. Lauroyl-CoA + Acetyl-CoA <=> CoA + 3-Oxotetradecanoyl-CoA (R03858, EC 2.3.1.16). Catalysed by acetyl-CoA acyltransferase: AKG07_04340, AKG07_10620.
Step 9: Lauroyl-CoA <=> 2-trans-Dodecenoyl-CoA. Lauroyl-CoA + FAD <=> 2-trans-Dodecenoyl-CoA + FADH2 (R03857, EC 1.3.3.6, 1.3.8.7). Catalysed by acyl-CoA oxidase: AKG07_15240; acyl-CoA dehydrogenase: AKG07_15155.
Step 10: 2-trans-Dodecenoyl-CoA <=> (S)-3-Hydroxydodecanoyl-CoA. (S)-3-Hydroxydodecanoyl-CoA <=> 2-trans-Dodecenoyl-CoA + H2O (R04170, EC 4.2.1.17). Catalysed by enoyl-CoA hydratase: AKG07_10590.
Step 11: (S)-3-Hydroxydodecanoyl-CoA <=> 3-Oxododecanoyl-CoA. Reaction R04741. No gene is listed for this step.
Step 12: 3-Oxododecanoyl-CoA <=> Decanoyl-CoA + Acetyl-CoA. Decanoyl-CoA + Acetyl-CoA <=> CoA + 3-Oxododecanoyl-CoA (R04742, EC 2.3.1.16). Catalysed by acetyl-CoA acyltransferase: AKG07_04340, AKG07_10620.
Step 13: Decanoyl-CoA <=> trans-Dec-2-enoyl-CoA. Decanoyl-CoA + FAD <=> trans-Dec-2-enoyl-CoA + FADH2 (R04754, EC 1.3.3.6, 1.3.8.7). Catalysed by acyl-CoA oxidase: AKG07_15240; acyl-CoA dehydrogenase: AKG07_15155.
Step 14: trans-Dec-2-enoyl-CoA <=> (S)-Hydroxydecanoyl-CoA. (S)-Hydroxydecanoyl-CoA <=> trans-Dec-2-enoyl-CoA + H2O (R04744, EC 4.2.1.17). Catalysed by enoyl-CoA hydratase: AKG07_10590.
Step 15: (S)-Hydroxydecanoyl-CoA <=> 3-Oxodecanoyl-CoA. Reaction R04743. No gene is listed for this step.
Step 16: 3-Oxodecanoyl-CoA <=> Octanoyl-CoA + Acetyl-CoA. Octanoyl-CoA + Acetyl-CoA <=> CoA + 3-Oxodecanoyl-CoA (R03778, EC 2.3.1.16). Catalysed by acetyl-CoA acyltransferase: AKG07_04340, AKG07_10620.
Step 17: Octanoyl-CoA <=> trans-Oct-2-enoyl-CoA. Octanoyl-CoA + FAD <=> trans-Oct-2-enoyl-CoA + FADH2 (R03777, EC 1.3.3.6, 1.3.8.7). Catalysed by acyl-CoA oxidase: AKG07_15240; acyl-CoA dehydrogenase: AKG07_15155.
Step 18: trans-Oct-2-enoyl-CoA <=> (S)-3-Hydroxyoctanoyl-CoA. (S)-3-Hydroxyoctanoyl-CoA <=> trans-Oct-2-enoyl-CoA + H2O (R04746, EC 4.2.1.17). Catalysed by enoyl-CoA hydratase: AKG07_10590.
Step 19: (S)-3-Hydroxyoctanoyl-CoA <=> 3-Oxooctanoyl-CoA. Reaction R04745. No gene is listed for this step.
Step 20: 3-Oxooctanoyl-CoA <=> Hexanoyl-CoA + Acetyl-CoA. Hexanoyl-CoA + Acetyl-CoA <=> CoA + 3-Oxooctanoyl-CoA (R04747, EC 2.3.1.16). Catalysed by acetyl-CoA acyltransferase: AKG07_04340, AKG07_10620.
Step 21: Hexanoyl-CoA <=> trans-Hex-2-enoyl-CoA. Hexanoyl-CoA + FAD <=> trans-Hex-2-enoyl-CoA + FADH2 (R04751, EC 1.3.3.6, 1.3.8.7). Catalysed by acyl-CoA oxidase: AKG07_15240; acyl-CoA dehydrogenase: AKG07_15155.
Step 22: trans-Hex-2-enoyl-CoA <=> (S)-Hydroxyhexanoyl-CoA. (S)-Hydroxyhexanoyl-CoA <=> trans-Hex-2-enoyl-CoA + H2O (R04749, EC 4.2.1.17). Catalysed by enoyl-CoA hydratase: AKG07_10590.
Step 23: (S)-Hydroxyhexanoyl-CoA <=> 3-Oxohexanoyl-CoA. Reaction R04748. No gene is listed for this step.
Step 24: 3-Oxohexanoyl-CoA <=> Butanoyl-CoA + Acetyl-CoA. Acetyl-CoA + Butanoyl-CoA <=> CoA + 3-Oxohexanoyl-CoA (R01177, EC 2.3.1.16, 2.3.1.9). Catalysed by acetyl-CoA C-acetyltransferase: AKG07_02745; acetyl-CoA acyltransferase: AKG07_04340, AKG07_10620.
Step 25: Butanoyl-CoA <=> Crotonoyl-CoA. Butanoyl-CoA + FAD <=> FADH2 + Crotonoyl-CoA (R01175, EC 1.3.3.6, 1.3.8.7). Catalysed by acyl-CoA oxidase: AKG07_15240; acyl-CoA dehydrogenase: AKG07_15155.
Step 26: Crotonoyl-CoA <=> (S)-3-Hydroxybutanoyl-CoA. (S)-3-Hydroxybutanoyl-CoA <=> Crotonoyl-CoA + H2O (R03026, EC 4.2.1.150, 4.2.1.17). Catalysed by enoyl-CoA hydratase: AKG07_10590; short-chain-enoyl-CoA hydratase: AKG07_00255.
Step 27: (S)-3-Hydroxybutanoyl-CoA <=> Acetoacetyl-CoA. Reaction R01975. No gene is listed for this step.
Step 28: Acetoacetyl-CoA <=> Acetyl-CoA. 2 Acetyl-CoA <=> CoA + Acetoacetyl-CoA (R00238, EC 2.3.1.16, 2.3.1.9). Catalysed by acetyl-CoA C-acetyltransferase: AKG07_02745; acetyl-CoA acyltransferase: AKG07_04340, AKG07_10620.

Reaction sequence 41 (genes listed for only part of it)
Step 1: GTP <=> Formamidopyrimidine nucleoside triphosphate. GTP + H2O <=> Formamidopyrimidine nucleoside triphosphate (R00428, EC 3.5.4.16). Catalysed by GTP cyclohydrolase IA: AKG07_15645.
Step 2: Formamidopyrimidine nucleoside triphosphate <=> 2,5-Diaminopyrimidine nucleoside triphosphate. Formamidopyrimidine nucleoside triphosphate + H2O <=> 2,5-Diaminopyrimidine nucleoside triphosphate + Formate (R05046, EC 3.5.4.16). Catalysed by GTP cyclohydrolase IA: AKG07_15645.
Step 3: 2,5-Diaminopyrimidine nucleoside triphosphate <=> 2,5-Diamino-6-(5'-triphosphoryl-3',4'-trihydroxy-2'-oxopentyl)-amino-4-oxopyrimidine (R05048, EC 3.5.4.16). Catalysed by GTP cyclohydrolase IA: AKG07_15645.
Step 4: 2,5-Diamino-6-(5'-triphosphoryl-3',4'-trihydroxy-2'-oxopentyl)-amino-4-oxopyrimidine <=> 7,8-Dihydroneopterin 3'-triphosphate. 7,8-Dihydroneopterin 3'-triphosphate + H2O <=> 2,5-Diamino-6-(5'-triphosphoryl-3',4'-trihydroxy-2'-oxopentyl)-amino-4-oxopyrimidine (R04639, EC 3.5.4.16). Catalysed by GTP cyclohydrolase IA: AKG07_15645.
Step 5: 7,8-Dihydroneopterin 3'-triphosphate <=> Dihydroneopterin phosphate. Reaction R04638. No gene is listed for this step.
Step 6: Dihydroneopterin phosphate <=> 7,8-Dihydroneopterin. Reaction R04621. No gene is listed for this step.
Step 7: 7,8-Dihydroneopterin <=> 6-(Hydroxymethyl)-7,8-dihydropterin. 7,8-Dihydroneopterin <=> Glycolaldehyde + 6-(Hydroxymethyl)-7,8-dihydropterin (R03504, EC 4.1.2.25). Catalysed by 7,8-dihydroneopterin aldolase/epimerase/oxygenase: AKG07_15655.
Step 8: 6-(Hydroxymethyl)-7,8-dihydropterin <=> 6-Hydroxymethyl-7,8-dihydropterin diphosphate. ATP + 6-(Hydroxymethyl)-7,8-dihydropterin <=> AMP + 6-Hydroxymethyl-7,8-dihydropterin diphosphate (R03503, EC 2.7.6.3). Catalysed by 2-amino-4-hydroxy-6-hydroxymethyldihydropteridine diphosphokinase: AKG07_15660.
Step 9: From the product of step 7: 6-(Hydroxymethyl)-7,8-dihydropterin <=> Dihydropteroate. 6-(Hydroxymethyl)-7,8-dihydropterin + 4-Aminobenzoate <=> Dihydropteroate + H2O (R03066, EC 2.5.1.15). Catalysed by dihydropteroate synthase: AKG07_15650.
Step 10: From the product of step 8: 6-Hydroxymethyl-7,8-dihydropterin diphosphate <=> Dihydropteroate. 6-Hydroxymethyl-7,8-dihydropterin diphosphate + 4-Aminobenzoate <=> Diphosphate + Dihydropteroate (R03067, EC 2.5.1.15). Catalysed by dihydropteroate synthase: AKG07_15650.
Step 11: Dihydropteroate <=> Dihydrofolate. ATP + Dihydropteroate + L-Glutamate <=> ADP + Orthophosphate + Dihydrofolate (R02237, EC 6.3.2.12, 6.3.2.17). Catalysed by dihydrofolate synthase / folylpolyglutamate synthase: AKG07_05660.
Step 12: Dihydrofolate <=> Tetrahydrofolate. Tetrahydrofolate + NAD+ <=> Dihydrofolate + NADH + H+ (R00936, EC 1.5.1.3). Catalysed by dihydrofolate reductase: AKG07_02575. Alternatively: Tetrahydrofolate + NADP+ <=> Dihydrofolate + NADPH + H+ (R00939, EC 1.5.1.3). Catalysed by dihydrofolate reductase: AKG07_02575.

Reaction sequence 42 (genes listed for only part of it)
Step 1: L-Glutamate <=> L-Glutamyl-tRNA(Glu). tRNA(Glu) + L-Glutamate + ATP <=> L-Glutamyl-tRNA(Glu) + Diphosphate + AMP (R05578, EC 6.1.1.17). Catalysed by glutamyl-tRNA synthetase: AKG07_02850.
Step 2: L-Glutamyl-tRNA(Glu) <=> (S)-4-Amino-5-oxopentanoate. L-Glutamyl-tRNA(Glu) + NADPH + H+ <=> (S)-4-Amino-5-oxopentanoate + tRNA(Glu) + NADP+ (R04109, EC 1.2.1.70). Catalysed by glutamyl-tRNA reductase: AKG07_11140.
Step 3: (S)-4-Amino-5-oxopentanoate <=> 5-Aminolevulinate. 5-Aminolevulinate <=> (S)-4-Amino-5-oxopentanoate (R02272, EC 5.4.3.8). Catalysed by glutamate-1-semialdehyde 2,1-aminomutase: AKG07_11085.
Step 4: 5-Aminolevulinate <=> Porphobilinogen. 2 5-Aminolevulinate <=> Porphobilinogen + 2 H2O (R00036, EC 4.2.1.24). Catalysed by porphobilinogen synthase: AKG07_11090.
Step 5: Porphobilinogen <=> Hydroxymethylbilane. 4 Porphobilinogen + H2O <=> Hydroxymethylbilane + 4 Ammonia (R00084, EC 2.5.1.61). Catalysed by hydroxymethylbilane synthase: AKG07_11100.
Step 6: Hydroxymethylbilane <=> Uroporphyrinogen III. Hydroxymethylbilane <=> Uroporphyrinogen III + H2O (R03165, EC 4.2.1.75). Catalysed by uroporphyrinogen-III synthase: AKG07_04130, AKG07_11095.
Step 7: Uroporphyrinogen III <=> Coproporphyrinogen III. Uroporphyrinogen III <=> Coproporphyrinogen III + 4 CO2 (R03197, EC 4.1.1.37). Catalysed by uroporphyrinogen decarboxylase: AKG07_11135.
Step 8: Coproporphyrinogen III <=> Protoporphyrinogen IX. Reaction R03220 or R06895. No gene is listed for this step.
Step 9: Protoporphyrinogen IX <=> Protoporphyrin. Protoporphyrinogen IX + 3 Oxygen <=> Protoporphyrin + 3 Hydrogen peroxide (R03222, EC 1.3.3.4). Catalysed by protoporphyrinogen/coproporphyrinogen III oxidase: AKG07_11125.
Step 10: Protoporphyrin <=> Heme. Protoporphyrin + Fe2+ <=> Heme + 2 H+ (R00310, EC 4.98.1.1). Catalysed by protoporphyrin/coproporphyrin ferrochelatase: AKG07_03550.

Reaction sequence 43 (genes listed for only part of it)
Step 1: Acetyl-CoA <=> Pyruvate. Reaction R01196 or R10866. No gene is listed for this step.
Step 2: Pyruvate <=> Phosphoenolpyruvate. Reaction R00199 or R00206. No gene is listed for this step.
Step 3: Phosphoenolpyruvate <=> Oxaloacetate. Orthophosphate + Oxaloacetate <=> H2O + Phosphoenolpyruvate + CO2 (R00345, EC 4.1.1.31). Catalysed by phosphoenolpyruvate carboxylase: AKG07_00600.
* Alternative to steps 2-3: Pyruvate <=> Oxaloacetate. ATP + Pyruvate + HCO3- <=> ADP + Orthophosphate + Oxaloacetate (R00344, EC 6.4.1.1). Catalysed by pyruvate carboxylase: AKG07_06240.
Step 4: Oxaloacetate <=> (S)-Malate. Reaction R00342 (AKG07_15395), as in step 10 of reaction sequence 1.
Step 5: (S)-Malate <=> Fumarate. Reaction R01082 (aspA), as in step 9 of reaction sequence 1.
Step 6: Fumarate <=> Succinate. Reaction R02164 (AKG07_07000, AKG07_16075, AKG07_07005, AKG07_06990, AKG07_06995), as in step 8 of reaction sequence 1.
Step 7: Succinate <=> Succinyl-CoA. Reaction R00405 (AKG07_17260, AKG07_17255), as in step 7 of reaction sequence 1.
Step 8: Succinyl-CoA <=> 2-Oxoglutarate. Reaction R01197. No gene is listed for this step.
Step 9: 2-Oxoglutarate <=> Isocitrate. Reaction R00267 (AKG07_17350), as in step 3 of reaction sequence 1.
Step 10: Isocitrate <=> cis-Aconitate. Reaction R01900 (acnA), as in step 2 of reaction sequence 1.
Step 11: cis-Aconitate <=> Citrate. Reaction R01325 (acnA), as in step 2 of reaction sequence 1.
Step 12: Citrate <=> (3S)-Citryl-CoA. Reaction R01322. No gene is listed for this step.
Step 13: (3S)-Citryl-CoA <=> Oxaloacetate + Acetyl-CoA. Reaction R00354. No gene is listed for this step.

Reaction sequence 44
Step 1: Phenylacetic acid <=> Phenylacetyl-CoA. ATP + Phenylacetic acid + CoA <=> AMP + Diphosphate + Phenylacetyl-CoA (R02539, EC 6.2.1.30). Catalysed by phenylacetate-CoA ligase: AKG07_00235.
Step 2: Phenylacetyl-CoA <=> 2-(1,2-Epoxy-1,2-dihydrophenyl)acetyl-CoA. Phenylacetyl-CoA + Oxygen + NADPH + H+ <=> 2-(1,2-Epoxy-1,2-dihydrophenyl)acetyl-CoA + H2O + NADP+ (R09838, EC 1.14.13.149). Catalysed by ring-1,2-phenylacetyl-CoA epoxidase subunit PaaA: AKG07_00220; ring-1,2-phenylacetyl-CoA epoxidase subunit PaaB: AKG07_00215; ring-1,2-phenylacetyl-CoA epoxidase subunit PaaC: AKG07_00210; ring-1,2-phenylacetyl-CoA epoxidase subunit PaaD: AKG07_00205; ring-1,2-phenylacetyl-CoA epoxidase subunit PaaE: AKG07_00200.
Step 3: 2-(1,2-Epoxy-1,2-dihydrophenyl)acetyl-CoA <=> 2-Oxepin-2(3H)-ylideneacetyl-CoA (R09837, EC 5.3.3.18). Catalysed by 2-(1,2-epoxy-1,2-dihydrophenyl)acetyl-CoA isomerase: AKG07_16785.
Step 4: 2-Oxepin-2(3H)-ylideneacetyl-CoA <=> 3-Oxo-5,6-dehydrosuberyl-CoA semialdehyde. 2-Oxepin-2(3H)-ylideneacetyl-CoA + H2O <=> 3-Oxo-5,6-dehydrosuberyl-CoA semialdehyde (R09836, EC 3.3.2.12). Catalysed by oxepin-CoA hydrolase / 3-oxo-5,6-dehydrosuberyl-CoA semialdehyde dehydrogenase: AKG07_00245.
Step 5: 3-Oxo-5,6-dehydrosuberyl-CoA semialdehyde <=> 3-Oxo-5,6-dehydrosuberyl-CoA. 3-Oxo-5,6-dehydrosuberyl-CoA semialdehyde + NADP+ + H2O <=> 3-Oxo-5,6-dehydrosuberyl-CoA + NADPH + H+ (R09820, EC 1.2.1.91). Catalysed by oxepin-CoA hydrolase / 3-oxo-5,6-dehydrosuberyl-CoA semialdehyde dehydrogenase: AKG07_00245.
Step 6: 3-Oxo-5,6-dehydrosuberyl-CoA <=> 5-Carboxy-2-pentenoyl-CoA. 3-Oxo-5,6-dehydrosuberyl-CoA + CoA <=> 5-Carboxy-2-pentenoyl-CoA + Acetyl-CoA (R09839, EC 2.3.1.223). Catalysed by 2-(1,2-epoxy-1,2-dihydrophenyl)acetyl-CoA isomerase: AKG07_16785.
Step 7: 5-Carboxy-2-pentenoyl-CoA <=> (3S)-3-Hydroxyadipyl-CoA. 5-Carboxy-2-pentenoyl-CoA + H2O <=> (3S)-3-Hydroxyadipyl-CoA (R06942, EC 4.2.1.17). Catalysed by enoyl-CoA hydratase: AKG07_10590.
Step 8: (3S)-3-Hydroxyadipyl-CoA <=> 3-Oxoadipyl-CoA. (3S)-3-Hydroxyadipyl-CoA + NAD+ <=> 3-Oxoadipyl-CoA + NADH + H+ (R06941, EC 1.1.1.157). Catalysed by 3-hydroxybutyryl-CoA dehydrogenase: AKG07_00250, AKG07_02870.
Step 9: 3-Oxoadipyl-CoA <=> Succinyl-CoA. Succinyl-CoA + Acetyl-CoA <=> CoA + 3-Oxoadipyl-CoA (R00829, EC 2.3.1.16). Catalysed by acetyl-CoA acyltransferase: AKG07_04340, AKG07_10620.

Reaction sequence 45 (genes listed for only part of it)
Step 1: L-Glutamyl-tRNA(Glu) <=> (S)-4-Amino-5-oxopentanoate. Reaction R04109 (AKG07_11140), as in step 2 of reaction sequence 42.
Step 2: (S)-4-Amino-5-oxopentanoate <=> 5-Aminolevulinate. Reaction R02272 (AKG07_11085), as in step 3 of reaction sequence 42.
Step 3: 5-Aminolevulinate <=> Porphobilinogen. Reaction R00036 (AKG07_11090), as in step 4 of reaction sequence 42.
Step 4: Porphobilinogen <=> Hydroxymethylbilane. Reaction R00084 (AKG07_11100), as in step 5 of reaction sequence 42.
Step 5: Hydroxymethylbilane <=> Uroporphyrinogen III. Reaction R03165 (AKG07_04130, AKG07_11095), as in step 6 of reaction sequence 42.
Step 6: Uroporphyrinogen III <=> Coproporphyrinogen III. Reaction R03197 (AKG07_11135), as in step 7 of reaction sequence 42.
Step 7: Coproporphyrinogen III <=> Coproporphyrin III. Coproporphyrinogen III + 3 Oxygen <=> Coproporphyrin III + 3 Hydrogen peroxide (R04178, EC 1.3.3.15). Catalysed by protoporphyrinogen/coproporphyrinogen III oxidase: AKG07_11125.
Step 8: Coproporphyrin III <=> Fe-coproporphyrin III. Fe-coproporphyrin III + 2 H+ <=> Coproporphyrin III + Fe2+ (R11329, EC 4.99.1.9). Catalysed by protoporphyrin/coproporphyrin ferrochelatase: AKG07_03550.
Step 9: Fe-coproporphyrin III <=> Heme. Reaction R11522. No gene is listed for this step.

Reaction sequence 46 (genes listed for only part of it)
Step 1: L-Leucine <=> 4-Methyl-2-oxopentanoate. L-Leucine + 2-Oxoglutarate <=> 4-Methyl-2-oxopentanoate + L-Glutamate (R01090, EC 2.6.1.42). Catalysed by branched-chain amino acid aminotransferase: AKG07_02825.
Step 2: 4-Methyl-2-oxopentanoate + Enzyme N6-(lipoyl)lysine => [Dihydrolipoyllysine-residue (2-methylpropanoyl)transferase] S-(3-methylbutanoyl)dihydrolipoyllysine. 4-Methyl-2-oxopentanoate + Thiamin diphosphate <=> 3-Methyl-1-hydroxybutyl-ThPP + CO2 (R07601, EC 1.2.4.4). Catalysed by 2-oxoisovalerate dehydrogenase E1 component subunit alpha: AKG07_00310, AKG07_03625, AKG07_12070; 2-oxoisovalerate dehydrogenase E1 component subunit beta: AKG07_00305, AKG07_03630, AKG07_12065. Then: 3-Methyl-1-hydroxybutyl-ThPP + Enzyme N6-(lipoyl)lysine <=> [Dihydrolipoyllysine-residue (2-methylpropanoyl)transferase] S-(3-methylbutanoyl)dihydrolipoyllysine + Thiamin diphosphate (R07602, EC 1.2.4.4). Catalysed by 2-oxoisovalerate dehydrogenase E1 component subunit alpha: AKG07_00310, AKG07_03625, AKG07_12070; 2-oxoisovalerate dehydrogenase E1 component subunit beta: AKG07_00305, AKG07_03630, AKG07_12065.
Step 3: [Dihydrolipoyllysine-residue (2-methylpropanoyl)transferase] S-(3-methylbutanoyl)dihydrolipoyllysine <=> 3-Methylbutanoyl-CoA + Enzyme N6-(dihydrolipoyl)lysine. 3-Methylbutanoyl-CoA + Enzyme N6-(dihydrolipoyl)lysine <=> CoA + [Dihydrolipoyllysine-residue (2-methylpropanoyl)transferase] S-(3-methylbutanoyl)dihydrolipoyllysine (R04097, EC 2.3.1.168). Catalysed by 2-oxoisovalerate dehydrogenase E2 component (dihydrolipoyl transacylase): AKG07_00300, AKG07_03635, AKG07_12060.
Step 4: Enzyme N6-(dihydrolipoyl)lysine <=> Enzyme N6-(lipoyl)lysine. Reaction R07618 (AKG07_04475, AKG07_06270), as in step 6 of reaction sequence 1.
Step 5: From the product of step 3: 3-Methylbutanoyl-CoA <=> 3-Methylcrotonyl-CoA. 3-Methylbutanoyl-CoA + FAD <=> 3-Methylcrotonyl-CoA + FADH2 (R04095, EC 1.3.8.7). Catalysed by acyl-CoA dehydrogenase: AKG07_15155.
Step 6: 3-Methylcrotonyl-CoA <=> 3-Methylglutaconyl-CoA. ATP + 3-Methylcrotonyl-CoA + HCO3- <=> ADP + Orthophosphate + 3-Methylglutaconyl-CoA (R04138, EC 6.4.1.4). Catalysed by 3-methylcrotonyl-CoA carboxylase alpha subunit: AKG07_03650; 3-methylcrotonyl-CoA carboxylase beta subunit: AKG07_03645.
Step 7: 3-Methylglutaconyl-CoA <=> (S)-3-Hydroxy-3-methylglutaryl-CoA. Reaction R02085. No gene is listed for this step.
Step 8: (S)-3-Hydroxy-3-methylglutaryl-CoA <=> Acetoacetate. Reaction R01360. No gene is listed for this step.

Reaction sequence 47 (genes listed for only part of it)
Step 1: Chorismate <=> Isochorismate (R01717, EC 5.4.4.2). Catalysed by menaquinone-specific isochorismate synthase: AKG07_08900.
Step 2: Isochorismate <=> 2-Succinyl-5-enolpyruvyl-6-hydroxy-3-cyclohexene-1-carboxylate. Isochorismate + 2-Oxoglutarate <=> 2-Succinyl-5-enolpyruvyl-6-hydroxy-3-cyclohexene-1-carboxylate + CO2 (R08165, EC 2.2.1.9). Catalysed by 2-succinyl-5-enolpyruvyl-6-hydroxy-3-cyclohexene-1-carboxylate synthase: AKG07_08910.
Step 3: 2-Succinyl-5-enolpyruvyl-6-hydroxy-3-cyclohexene-1-carboxylate <=> (1R,6R)-6-Hydroxy-2-succinylcyclohexa-2,4-diene-1-carboxylate. Reaction R08166. No gene is listed for this step.
Step 4: (1R,6R)-6-Hydroxy-2-succinylcyclohexa-2,4-diene-1-carboxylate <=> 2-Succinylbenzoate. 2-Succinylbenzoate + H2O <=> (1R,6R)-6-Hydroxy-2-succinylcyclohexa-2,4-diene-1-carboxylate (R04031, EC 4.2.1.113). Catalysed by o-succinylbenzoate synthase: AKG07_16540.
Step 5: 2-Succinylbenzoate <=> 2-Succinylbenzoyl-CoA. ATP + 2-Succinylbenzoate + CoA <=> AMP + Diphosphate + 2-Succinylbenzoyl-CoA (R04030, EC 6.2.1.26). Catalysed by o-succinylbenzoate---CoA ligase: AKG07_16565.
Step 6: 2-Succinylbenzoyl-CoA <=> 1,4-Dihydroxy-2-naphthoyl-CoA. 2-Succinylbenzoyl-CoA <=> 1,4-Dihydroxy-2-naphthoyl-CoA + H2O (R07263, EC 4.1.3.36). Catalysed by naphthoate synthase: AKG07_16560.
Step 7: 1,4-Dihydroxy-2-naphthoyl-CoA <=> 1,4-Dihydroxy-2-naphthoate. Reaction R07262. No gene is listed for this step.
Step 8: 1,4-Dihydroxy-2-naphthoate + all-trans-Polyprenyl diphosphate <=> Demethylmenaquinol. all-trans-Polyprenyl diphosphate + 1,4-Dihydroxy-2-naphthoate <=> Demethylmenaquinol + Diphosphate + CO2 (R10757, EC 2.5.1.74). Catalysed by 1,4-dihydroxy-2-naphthoate polyprenyltransferase: AKG07_09020.
Step 9: Demethylmenaquinol <=> Menaquinol. Demethylmenaquinol + S-Adenosyl-L-methionine <=> Menaquinol + S-Adenosyl-L-homocysteine (R09736, EC 2.1.1.163). Catalysed by demethylmenaquinone methyltransferase / 2-methoxy-6-polyprenyl-1,4-benzoquinol methylase: AKG07_08890.

Reaction sequence 48
Step 1: L-Glutamine <=> Carbamoyl phosphate. Reaction R00575 (carB, AKG07_17020, AKG07_04020), as in step 2 of reaction sequence 18.
Step 2: Carbamoyl phosphate <=> N-Carbamoyl-L-aspartate. Carbamoyl phosphate + L-Aspartate <=> Orthophosphate + N-Carbamoyl-L-aspartate (R01397, EC 2.1.3.2). Catalysed by aspartate carbamoyltransferase catalytic subunit: AKG07_04035.
Step 3: N-Carbamoyl-L-aspartate <=> (S)-Dihydroorotate. (S)-Dihydroorotate + H2O <=> N-Carbamoyl-L-aspartate (R01993, EC 3.5.2.3). Catalysed by dihydroorotase: AKG07_04030.
Step 4: (S)-Dihydroorotate <=> Orotate. (S)-Dihydroorotate + Quinone <=> Orotate + Hydroquinone (R01868, EC 1.3.5.2). Catalysed by dihydroorotate dehydrogenase: AKG07_06060.
Step 5: Orotate + 5-Phospho-alpha-D-ribose 1-diphosphate <=> Orotidine 5'-phosphate. Orotidine 5'-phosphate + Diphosphate <=> Orotate + 5-Phospho-alpha-D-ribose 1-diphosphate (R01870, EC 2.4.2.10). Catalysed by orotate phosphoribosyltransferase: AKG07_11260.
Step 6: Orotidine 5'-phosphate <=> UMP. Orotidine 5'-phosphate <=> UMP + CO2 (R00965, EC 4.1.1.23). Catalysed by orotidine-5'-phosphate decarboxylase: AKG07_04010.

Reaction sequence 49 (genes listed for only part of it)
Step 1: D-Glucose 1-phosphate <=> ADP-glucose. ATP + D-Glucose 1-phosphate <=> Diphosphate + ADP-glucose (R00948, EC 2.7.7.27). Catalysed by glucose-1-phosphate adenylyltransferase: AKG07_05125.
Step 2: ADP-glucose <=> Amylose. Reaction R02421. No gene is listed for this step.
Step 3: Amylose <=> Starch (R02110, EC 2.4.1.18). Catalysed by 1,4-alpha-glucan branching enzyme: AKG07_03385.
Step 4: Starch <=> Maltodextrin. Starch + n H2O <=> (n+1) Maltodextrin (R11261, EC 3.2.1.68). Catalysed by isoamylase: AKG07_16200.
Step 5: Maltodextrin <=> 1-alpha-D-[(1->4)-alpha-D-Glucosyl](n-1)-alpha-D-glucopyranoside (R01824, EC 5.4.99.15). Catalysed by (1->4)-alpha-D-glucan 1-alpha-D-glucosylmutase: AKG07_16195.
Step 6: 1-alpha-D-[(1->4)-alpha-D-Glucosyl](n-1)-alpha-D-glucopyranoside <=> alpha,alpha-Trehalose. 1-alpha-D-[(1->4)-alpha-D-Glucosyl](n-1)-alpha-D-glucopyranoside + H2O <=> alpha,alpha-Trehalose + Maltodextrin (R11256, EC 3.2.1.141). Catalysed by maltooligosyltrehalose trehalohydrolase: AKG07_16190.

Reaction sequence 50 (genes listed for only part of it)
Step 1: L-Tryptophan <=> L-Formylkynurenine. L-Tryptophan + Oxygen <=> L-Formylkynurenine (R00678, EC 1.13.11.11). Catalysed by tryptophan 2,3-dioxygenase: AKG07_09285.
Step 2: L-Formylkynurenine <=> L-Kynurenine. Reaction R01959. No gene is listed for this step.
Step 3: L-Kynurenine <=> 3-Hydroxy-L-kynurenine. Reaction R01960. No gene is listed for this step.
Step 4: 3-Hydroxy-L-kynurenine <=> 3-Hydroxyanthranilate. 3-Hydroxy-L-kynurenine + H2O <=> 3-Hydroxyanthranilate + L-Alanine (R02668, EC 3.7.1.3). Catalysed by kynureninase: AKG07_09295.
Step 5: 3-Hydroxyanthranilate <=> 2-Amino-3-carboxymuconate semialdehyde. Reaction R02665. No gene is listed for this step.
Step 6: 2-Amino-3-carboxymuconate semialdehyde <=> Quinolinate. Quinolinate + H2O <=> 2-Amino-3-carboxymuconate semialdehyde (R04293). Non-enzymatic.
Step 7: Quinolinate <=> Nicotinate D-ribonucleotide. Reaction R03348 (AKG07_00965), as in step 3 of reaction sequence 22.
Step 8: Nicotinate D-ribonucleotide <=> Deamino-NAD+. Reaction R03005 (AKG07_05600), as in step 4 of reaction sequence 22.
Step 9: Deamino-NAD+ <=> NAD+. Reaction R00189 (AKG07_16320), as in step 5 of reaction sequence 22.

Reaction sequence 51 (genes listed for only part of it)
Step 1: Chorismate <=> Anthranilate. Reaction R00985 or R00986. No gene is listed for this step.
Step 2: Anthranilate <=> N-(5-Phospho-D-ribosyl)anthranilate. N-(5-Phospho-D-ribosyl)anthranilate + Diphosphate <=> Anthranilate + 5-Phospho-alpha-D-ribose 1-diphosphate (R01073, EC 2.4.2.18). Catalysed by anthranilate phosphoribosyltransferase: AKG07_05990.
Step 3: N-(5-Phospho-D-ribosyl)anthranilate <=> 1-(2-Carboxyphenylamino)-1-deoxy-D-ribulose 5-phosphate (R03509, EC 5.3.1.24). Catalysed by phosphoribosyl isomerase A: AKG07_06640.
Step 4: 1-(2-Carboxyphenylamino)-1-deoxy-D-ribulose 5-phosphate <=> Indoleglycerol phosphate. 1-(2-Carboxyphenylamino)-1-deoxy-D-ribulose 5-phosphate <=> Indoleglycerol phosphate + CO2 + H2O (R03508, EC 4.1.1.48). Catalysed by indole-3-glycerol phosphate synthase: AKG07_03940.
Step 5: Indoleglycerol phosphate <=> L-Tryptophan. L-Serine + Indoleglycerol phosphate <=> L-Tryptophan + D-Glyceraldehyde 3-phosphate + H2O (R02722, EC 4.2.1.20). Catalysed by tryptophan synthase alpha chain: AKG07_03930; tryptophan synthase beta chain: AKG07_03935.

Reaction sequence 52 (genes listed for only part of it)
Step 1: D-Glucuronate <=> D-Fructuronate. Reaction R01482. No gene is listed for this step.
Step 2: D-Fructuronate <=> D-Mannonate. D-Mannonate + NAD+ <=> D-Fructuronate + NADH + H+ (R02454, EC 1.1.1.57). Catalysed by fructuronate reductase: AKG07_12915.
Step 3: D-Mannonate <=> 2-Dehydro-3-deoxy-D-gluconate. D-Mannonate <=> 2-Dehydro-3-deoxy-D-gluconate + H2O (R05606, EC 4.2.1.8). Catalysed by mannonate dehydratase: AKG07_09915, AKG07_12900.
Step 4: 2-Dehydro-3-deoxy-D-gluconate <=> 2-Dehydro-3-deoxy-6-phospho-D-gluconate. ATP + 2-Dehydro-3-deoxy-D-gluconate <=> ADP + 2-Dehydro-3-deoxy-6-phospho-D-gluconate (R01541, EC 2.7.1.45). Catalysed by 2-dehydro-3-deoxygluconokinase: AKG07_10380, AKG07_12890, AKG07_16645.
Step 5: 2-Dehydro-3-deoxy-6-phospho-D-gluconate <=> Pyruvate + D-Glyceraldehyde 3-phosphate. 2-Dehydro-3-deoxy-6-phospho-D-gluconate <=> D-Glyceraldehyde 3-phosphate + Pyruvate (R05605, EC 4.1.2.14). Catalysed by 2-dehydro-3-deoxyphosphogluconate aldolase / (4S)-4-hydroxy-2-oxoglutarate aldolase: AKG07_11000, AKG07_12895.

Reaction sequence 53 (genes listed for only part of it)
Step 1: Acetyl-CoA <=> Malonyl-CoA. ATP + Acetyl-CoA + HCO3- <=> ADP + Orthophosphate + Malonyl-CoA (R00742, EC 6.4.1.2). Catalysed by acetyl-CoA/propionyl-CoA/long-chain acyl-CoA carboxylase, biotin carboxylase, biotin carboxyl carrier protein: AKG07_06870, AKG07_14940.
Step 2: Malonyl-CoA <=> Malonyl-[acyl-carrier protein]. Malonyl-CoA + Acyl-carrier protein <=> CoA + Malonyl-[acyl-carrier protein] (R01626, EC 2.3.1.39). Catalysed by [acyl-carrier-protein] S-malonyltransferase: AKG07_05055.
Step 3: From the substrate of step 1: Acetyl-CoA <=> Acetyl-[acyl-carrier protein]. Reaction R01624. No gene is listed for this step.
Step 4: Acetyl-[acyl-carrier protein] + Malonyl-[acyl-carrier protein] <=> Acetoacetyl-[acp]. Acetyl-[acyl-carrier protein] + Malonyl-[acyl-carrier protein] <=> Acetoacetyl-[acp] + CO2 + Acyl-carrier protein (R04355, EC 2.3.1.179). Catalysed by 3-oxoacyl-[acyl-carrier-protein] synthase II: AKG07_05070.

Name of this pathway: Metabolic pathways - Microbacterium sp. CGR1
KEGG pathway mim01100
